Alanine, aspartate and glutamate metabolism - Xanthomonas oryzae pv. oryzae PXO86
KEGG pathway xoy00250
Organism: Xanthomonas oryzae pv. oryzae PXO86 (Prokaryotes > Bacteria > other Gammaproteobacteria > Xanthomonas)
Genes are placed on KEGG's reference pathway by orthology. The organism may not use every step.
Class: Metabolism > Amino acid metabolism

[Reactions]
  Succinate semialdehyde => Succinate. Succinate semialdehyde + NAD+ + H2O <=> Succinate + NADH + H+ (R00713, EC 1.2.1.16). Catalysed by succinate-semialdehyde dehydrogenase / glutarate-semialdehyde dehydrogenase: AZ54_10235.
  Succinate semialdehyde => Succinate. Succinate semialdehyde + NADP+ + H2O <=> Succinate + NADPH + H+ (R00714, EC 1.2.1.16, 1.2.1.79). Catalysed by succinate-semialdehyde dehydrogenase / glutarate-semialdehyde dehydrogenase: AZ54_10235.
  L-Glutamate <=> Ammonia + 2-Oxoglutarate. L-Glutamate + NAD+ + H2O <=> 2-Oxoglutarate + Ammonia + NADH + H+ (R00243, EC 1.4.1.2). Catalysed by glutamate dehydrogenase: AZ54_10095.
  L-Glutamate <=> Ammonia + 2-Oxoglutarate. L-Glutamate + NADP+ + H2O <=> 2-Oxoglutarate + Ammonia + NADPH + H+ (R00248, EC 1.4.1.13). Catalysed by glutamate synthase (NADPH) large chain: gltB (AZ54_00860); glutamate synthase (NADPH) small chain: AZ54_00865.
  L-Glutamine + 2-Oxoglutarate => L-Glutamate. 2 L-Glutamate + NADP+ <=> L-Glutamine + 2-Oxoglutarate + NADPH + H+ (R00114, EC 1.4.1.13). Catalysed by glutamate synthase (NADPH) large chain: gltB; glutamate synthase (NADPH) small chain: AZ54_00865.
  L-Glutamate => L-Glutamine. ATP + L-Glutamate + Ammonia <=> ADP + Orthophosphate + L-Glutamine (R00253, EC 6.3.1.2). Catalysed by glutamine synthetase: AZ54_10175, AZ54_10190, glnA (AZ54_01480).
  L-Glutamine => Ammonia + L-Glutamate. L-Glutamine + H2O <=> L-Glutamate + Ammonia (R00256, EC 6.3.5.5). Catalysed by carbamoyl-phosphate synthase large subunit: carB (AZ54_09590); carbamoyl-phosphate synthase small subunit: AZ54_09580.
  L-Glutamine => Carbamoyl phosphate. 2 ATP + L-Glutamine + HCO3- + H2O <=> 2 ADP + Orthophosphate + L-Glutamate + Carbamoyl phosphate (R00575, EC 6.3.5.5). Catalysed by carbamoyl-phosphate synthase large subunit: carB; carbamoyl-phosphate synthase small subunit: AZ54_09580.
  2-Oxoglutaramate => 2-Oxoglutarate. 2-Oxoglutaramate + H2O <=> 2-Oxoglutarate + Ammonia (R00269, EC 3.5.1.3). Catalysed by omega-amidase: AZ54_11725.
  L-Glutamine => D-Glucosamine 6-phosphate. L-Glutamine + D-Fructose 6-phosphate <=> L-Glutamate + D-Glucosamine 6-phosphate (R00768, EC 2.6.1.16). Catalysed by glutamine---fructose-6-phosphate transaminase (isomerizing): AZ54_21060, AZ54_04295.
  L-Glutamine => 5-Phosphoribosylamine. 5-Phosphoribosylamine + Diphosphate + L-Glutamate <=> L-Glutamine + 5-Phospho-alpha-D-ribose 1-diphosphate + H2O (R01072, EC 2.4.2.14). Catalysed by amidophosphoribosyltransferase: AZ54_19590.
  (S)-1-Pyrroline-5-carboxylate <=> L-Glutamate. (S)-1-Pyrroline-5-carboxylate + NAD+ + 2 H2O <=> L-Glutamate + NADH + H+ (R00707, EC 1.2.1.88). Catalysed by RHH-type transcriptional regulator, proline utilization regulon repressor / proline dehydrogenase / delta 1-pyrroline-5-carboxylate dehydrogenase: AZ54_21710.
  (S)-1-Pyrroline-5-carboxylate <=> L-Glutamate. (S)-1-Pyrroline-5-carboxylate + NADP+ + 2 H2O <=> L-Glutamate + NADPH + H+ (R00708, EC 1.2.1.88). Catalysed by RHH-type transcriptional regulator, proline utilization regulon repressor / proline dehydrogenase / delta 1-pyrroline-5-carboxylate dehydrogenase: AZ54_21710.
  L-Alanine <=> Pyruvate. L-Alanine + 2-Oxoglutarate <=> Pyruvate + L-Glutamate (R00258, EC 2.6.1.2). Catalysed by alanine-synthesizing transaminase: AZ54_19095.
  2-Oxosuccinamate => Oxaloacetate. 2-Oxosuccinamate + H2O <=> Oxaloacetate + Ammonia (R00348, EC 3.5.1.3). Catalysed by omega-amidase: AZ54_11725.
  L-Asparagine => L-Aspartate. L-Asparagine + H2O <=> L-Aspartate + Ammonia (R00485, EC 3.5.1.1). Catalysed by L-asparaginase: AZ54_05595.
  L-Aspartate <=> L-Asparagine. ATP + L-Aspartate + L-Glutamine + H2O <=> AMP + Diphosphate + L-Asparagine + L-Glutamate (R00578, EC 6.3.5.4). Catalysed by asparagine synthase (glutamine-hydrolysing): asnB (AZ54_14530), AZ54_16795.
  L-Aspartate => N6-(1,2-Dicarboxyethyl)-AMP. GTP + IMP + L-Aspartate <=> GDP + Orthophosphate + N6-(1,2-Dicarboxyethyl)-AMP (R01135, EC 6.3.4.4). Catalysed by adenylosuccinate synthase: AZ54_20240.
  N6-(1,2-Dicarboxyethyl)-AMP => Fumarate. N6-(1,2-Dicarboxyethyl)-AMP <=> Fumarate + AMP (R01083, EC 4.3.2.2). Catalysed by adenylosuccinate lyase: AZ54_14235.
  L-Aspartate => N-Carbamoyl-L-aspartate. Carbamoyl phosphate + L-Aspartate <=> Orthophosphate + N-Carbamoyl-L-aspartate (R01397, EC 2.1.3.2). Catalysed by aspartate carbamoyltransferase catalytic subunit: pyrB (AZ54_17340).
  L-Aspartate => N-(L-Arginino)succinate. ATP + L-Citrulline + L-Aspartate <=> AMP + Diphosphate + N-(L-Arginino)succinate (R01954, EC 6.3.4.5). Catalysed by argininosuccinate synthase: AZ54_10765.
  N-(L-Arginino)succinate => Fumarate. N-(L-Arginino)succinate <=> Fumarate + L-Arginine (R01086, EC 4.3.2.1). Catalysed by argininosuccinate lyase: AZ54_10795.
